# Biosynthesis of amino acids - Selenomonas sp. oral taxon 920
KEGG pathway selt01230
Organism: Selenomonas sp. oral taxon 920 (Prokaryotes > Bacteria > other Bacillota > Selenomonas)
The steps and any description are KEGG's general ones. This genome's genes are matched to them by orthology.
Class: Pathway map

## Valine/isoleucine biosynthesis, pyruvate => valine / 2-oxobutanoate => isoleucine (module M00019, complete in this genome)
(1) Pyruvate => (S)-2-Acetolactate. (S)-2-Acetolactate + CO2 <=> 2 Pyruvate (R00226, EC 2.2.1.6). Catalysed by acetolactate synthase I/II/III large subunit: BCS37_01965, BCS37_08345, BCS37_10040; acetolactate synthase I/III small subunit: BCS37_08340, BCS37_09315.
(2) (S)-2-Acetolactate <=> 3-Hydroxy-3-methyl-2-oxobutanoic acid (R05071, EC 1.1.1.86). Catalysed by ketol-acid reductoisomerase: BCS37_09310.
(3) 3-Hydroxy-3-methyl-2-oxobutanoic acid => (R)-2,3-Dihydroxy-3-methylbutanoate. (R)-2,3-Dihydroxy-3-methylbutanoate + NADP+ <=> 3-Hydroxy-3-methyl-2-oxobutanoic acid + NADPH + H+ (R04440, EC 1.1.1.86). Catalysed by ketol-acid reductoisomerase: BCS37_09310.
Alternative to steps 2-3: (S)-2-Acetolactate => (R)-2,3-Dihydroxy-3-methylbutanoate. (R)-2,3-Dihydroxy-3-methylbutanoate + NADP+ <=> (S)-2-Acetolactate + NADPH + H+ (R04439, EC 1.1.1.86). Catalysed by ketol-acid reductoisomerase: BCS37_09310.
(4) (R)-2,3-Dihydroxy-3-methylbutanoate => 3-Methyl-2-oxobutanoic acid. (R)-2,3-Dihydroxy-3-methylbutanoate <=> 3-Methyl-2-oxobutanoic acid + H2O (R04441, EC 4.2.1.9). Catalysed by dihydroxy-acid dehydratase: BCS37_05265.
(5) 3-Methyl-2-oxobutanoic acid <=> L-Valine. L-Valine + 2-Oxoglutarate <=> 3-Methyl-2-oxobutanoic acid + L-Glutamate (R01214, EC 2.6.1.42). Catalysed by branched-chain amino acid aminotransferase: BCS37_08685.
(6) New starting compound: 2-Oxobutanoate => (S)-2-Aceto-2-hydroxybutanoate. Pyruvate + 2-Oxobutanoate <=> (S)-2-Aceto-2-hydroxybutanoate + CO2 (R08648, EC 2.2.1.6). Catalysed by acetolactate synthase I/II/III large subunit: BCS37_01965, BCS37_08345, BCS37_10040; acetolactate synthase I/III small subunit: BCS37_08340, BCS37_09315.
(7) (S)-2-Aceto-2-hydroxybutanoate <=> (R)-3-Hydroxy-3-methyl-2-oxopentanoate (R05069, EC 1.1.1.86). Catalysed by ketol-acid reductoisomerase: BCS37_09310.
(8) (R)-3-Hydroxy-3-methyl-2-oxopentanoate => (R)-2,3-Dihydroxy-3-methylpentanoate. (R)-2,3-Dihydroxy-3-methylpentanoate + NADP+ <=> (R)-3-Hydroxy-3-methyl-2-oxopentanoate + NADPH + H+ (R05068, EC 1.1.1.86). Catalysed by ketol-acid reductoisomerase: BCS37_09310.
(9) (R)-2,3-Dihydroxy-3-methylpentanoate => (S)-3-Methyl-2-oxopentanoic acid. (R)-2,3-Dihydroxy-3-methylpentanoate <=> (S)-3-Methyl-2-oxopentanoic acid + H2O (R05070, EC 4.2.1.9). Catalysed by dihydroxy-acid dehydratase: BCS37_05265.
(10) (S)-3-Methyl-2-oxopentanoic acid <=> L-Isoleucine. L-Isoleucine + 2-Oxoglutarate <=> (S)-3-Methyl-2-oxopentanoic acid + L-Glutamate (R02199, EC 2.6.1.42). Catalysed by branched-chain amino acid aminotransferase: BCS37_08685.

## Histidine biosynthesis, PRPP => histidine (module M00026, complete in this genome)
(1) 5-Phospho-alpha-D-ribose 1-diphosphate => 1-(5-Phospho-D-ribosyl)-ATP. 1-(5-Phospho-D-ribosyl)-ATP + Diphosphate <=> ATP + 5-Phospho-alpha-D-ribose 1-diphosphate (R01071, EC 2.4.2.17). Catalysed by ATP phosphoribosyltransferase: BCS37_05345; ATP phosphoribosyltransferase regulatory subunit: BCS37_05330.
(2) 1-(5-Phospho-D-ribosyl)-ATP => Phosphoribosyl-AMP. 1-(5-Phospho-D-ribosyl)-ATP + H2O <=> Phosphoribosyl-AMP + Diphosphate (R04035, EC 3.6.1.31). Catalysed by phosphoribosyl-AMP cyclohydrolase / phosphoribosyl-ATP pyrophosphohydrolase: BCS37_05380.
(3) Phosphoribosyl-AMP => 5-(5-Phospho-D-ribosylaminoformimino)-1-(5-phosphoribosyl)-imidazole-4-carboxamide. Phosphoribosyl-AMP + H2O <=> 5-(5-Phospho-D-ribosylaminoformimino)-1-(5-phosphoribosyl)-imidazole-4-carboxamide (R04037, EC 3.5.4.19). Catalysed by phosphoribosyl-AMP cyclohydrolase / phosphoribosyl-ATP pyrophosphohydrolase: BCS37_05380.
(4) 5-(5-Phospho-D-ribosylaminoformimino)-1-(5-phosphoribosyl)-imidazole-4-carboxamide <=> N-(5'-Phospho-D-1'-ribulosylformimino)-5-amino-1-(5''-phospho-D-ribosyl)-4-imidazolecarboxamide (R04640, EC 5.3.1.16). Catalysed by phosphoribosylformimino-5-aminoimidazole carboxamide ribotide isomerase: BCS37_05370.
(5) N-(5'-Phospho-D-1'-ribulosylformimino)-5-amino-1-(5''-phospho-D-ribosyl)-4-imidazolecarboxamide => D-erythro-1-(Imidazol-4-yl)glycerol 3-phosphate. N-(5'-Phospho-D-1'-ribulosylformimino)-5-amino-1-(5''-phospho-D-ribosyl)-4-imidazolecarboxamide + L-Glutamine <=> D-erythro-1-(Imidazol-4-yl)glycerol 3-phosphate + 1-(5'-Phosphoribosyl)-5-amino-4-imidazolecarboxamide + L-Glutamate (R04558, EC 4.3.2.10). Catalysed by imidazole glycerol-phosphate synthase subunit HisF: BCS37_05375; imidazole glycerol-phosphate synthase subunit HisH: BCS37_05365.
(6) D-erythro-1-(Imidazol-4-yl)glycerol 3-phosphate => 3-(Imidazol-4-yl)-2-oxopropyl phosphate. D-erythro-1-(Imidazol-4-yl)glycerol 3-phosphate <=> 3-(Imidazol-4-yl)-2-oxopropyl phosphate + H2O (R03457, EC 4.2.1.19). Catalysed by imidazoleglycerol-phosphate dehydratase: hisB (BCS37_05360).
(7) 3-(Imidazol-4-yl)-2-oxopropyl phosphate => L-Histidinol phosphate. L-Histidinol phosphate + 2-Oxoglutarate <=> 3-(Imidazol-4-yl)-2-oxopropyl phosphate + L-Glutamate (R03243, EC 2.6.1.9). Catalysed by histidinol-phosphate aminotransferase: BCS37_05355.
(8) L-Histidinol phosphate => L-Histidinol. L-Histidinol phosphate + H2O <=> L-Histidinol + Orthophosphate (R03013, EC 3.1.3.15). Catalysed by histidinol-phosphatase (PHP family): BCS37_02170, BCS37_09415.
(9) L-Histidinol => L-Histidinal. L-Histidinol + NAD+ <=> L-Histidinal + NADH + H+ (R03012, EC 1.1.1.23). Catalysed by histidinol dehydrogenase: BCS37_05350.
(10) L-Histidinal => L-Histidine. L-Histidinal + H2O + NAD+ <=> L-Histidine + NADH + H+ (R01163, EC 1.1.1.23). Catalysed by histidinol dehydrogenase: BCS37_05350.

## Lysine biosynthesis, DAP dehydrogenase pathway, aspartate => lysine (module M00526, complete in this genome)
(1) L-Aspartate => 4-Phospho-L-aspartate. ATP + L-Aspartate <=> ADP + 4-Phospho-L-aspartate (R00480, EC 2.7.2.4). Catalysed by aspartate kinase: BCS37_05160.
(2) 4-Phospho-L-aspartate => L-Aspartate 4-semialdehyde. L-Aspartate 4-semialdehyde + Orthophosphate + NADP+ <=> 4-Phospho-L-aspartate + NADPH + H+ (R02291, EC 1.2.1.11). Catalysed by aspartate-semialdehyde dehydrogenase: BCS37_02800.
(3) L-Aspartate 4-semialdehyde => (2S,4S)-4-Hydroxy-2,3,4,5-tetrahydrodipicolinate. L-Aspartate 4-semialdehyde + Pyruvate <=> (2S,4S)-4-Hydroxy-2,3,4,5-tetrahydrodipicolinate + H2O (R10147, EC 4.3.3.7). Catalysed by 4-hydroxy-tetrahydrodipicolinate synthase: BCS37_03820.
(4) (2S,4S)-4-Hydroxy-2,3,4,5-tetrahydrodipicolinate => 2,3,4,5-Tetrahydrodipicolinate. 2,3,4,5-Tetrahydrodipicolinate + NAD+ + H2O <=> (2S,4S)-4-Hydroxy-2,3,4,5-tetrahydrodipicolinate + NADH + H+ (R04198, EC 1.17.1.8). Catalysed by 4-hydroxy-tetrahydrodipicolinate reductase: BCS37_02795. Alternatively: 2,3,4,5-Tetrahydrodipicolinate + NADP+ + H2O <=> (2S,4S)-4-Hydroxy-2,3,4,5-tetrahydrodipicolinate + NADPH + H+ (R04199, EC 1.17.1.8). Catalysed by 4-hydroxy-tetrahydrodipicolinate reductase: BCS37_02795.
(5) 2,3,4,5-Tetrahydrodipicolinate => L-2-Amino-6-oxoheptanedioate. L-2-Amino-6-oxoheptanedioate <=> 2,3,4,5-Tetrahydrodipicolinate + H2O (R04336). Non-enzymatic.
(6) L-2-Amino-6-oxoheptanedioate => meso-2,6-Diaminoheptanedioate. meso-2,6-Diaminoheptanedioate + NADP+ + H2O <=> L-2-Amino-6-oxoheptanedioate + Ammonia + NADPH + H+ (R02755, EC 1.4.1.16). Catalysed by diaminopimelate dehydrogenase: BCS37_09330.
(7) meso-2,6-Diaminoheptanedioate => L-Lysine. meso-2,6-Diaminoheptanedioate <=> L-Lysine + CO2 (R00451, EC 4.1.1.20). Catalysed by diaminopimelate decarboxylase: BCS37_09785.

## Tryptophan biosynthesis, chorismate => tryptophan (module M00023, complete in this genome)
(1) Chorismate => Anthranilate. Chorismate + Ammonia <=> Anthranilate + Pyruvate + H2O (R00985, EC 4.1.3.27). Catalysed by anthranilate synthase component I: BCS37_07405; anthranilate synthase component II: BCS37_07410. Alternatively: Chorismate + L-Glutamine <=> Anthranilate + Pyruvate + L-Glutamate (R00986, EC 4.1.3.27). Catalysed by anthranilate synthase component I: BCS37_07405; anthranilate synthase component II: BCS37_07410.
(2) Anthranilate => N-(5-Phospho-D-ribosyl)anthranilate. N-(5-Phospho-D-ribosyl)anthranilate + Diphosphate <=> Anthranilate + 5-Phospho-alpha-D-ribose 1-diphosphate (R01073, EC 2.4.2.18). Catalysed by anthranilate phosphoribosyltransferase: BCS37_07900.
(3) N-(5-Phospho-D-ribosyl)anthranilate <=> 1-(2-Carboxyphenylamino)-1-deoxy-D-ribulose 5-phosphate (R03509, EC 5.3.1.24). Catalysed by phosphoribosylanthranilate isomerase: BCS37_04565.
(4) 1-(2-Carboxyphenylamino)-1-deoxy-D-ribulose 5-phosphate => Indoleglycerol phosphate. 1-(2-Carboxyphenylamino)-1-deoxy-D-ribulose 5-phosphate <=> Indoleglycerol phosphate + CO2 + H2O (R03508, EC 4.1.1.48). Catalysed by indole-3-glycerol phosphate synthase: BCS37_04570.
(5) Indoleglycerol phosphate => L-Tryptophan. L-Serine + Indoleglycerol phosphate <=> L-Tryptophan + D-Glyceraldehyde 3-phosphate + H2O (R02722, EC 4.2.1.20). Catalysed by tryptophan synthase alpha chain: BCS37_04580; tryptophan synthase beta chain: BCS37_04575.

## Glycolysis, core module involving three-carbon compounds (module M00002, complete in this genome)
(1) Glycerone phosphate <=> D-Glyceraldehyde 3-phosphate. D-Glyceraldehyde 3-phosphate <=> Glycerone phosphate (R01015, EC 5.3.1.1). Catalysed by triosephosphate isomerase (TIM): BCS37_02435, BCS37_08280.
(2) D-Glyceraldehyde 3-phosphate <=> 3-Phospho-D-glyceroyl phosphate. D-Glyceraldehyde 3-phosphate + Orthophosphate + NAD+ <=> 3-Phospho-D-glyceroyl phosphate + NADH + H+ (R01061, EC 1.2.1.12). Catalysed by glyceraldehyde 3-phosphate dehydrogenase (phosphorylating): BCS37_02425.
(3) 3-Phospho-D-glyceroyl phosphate <=> 3-Phospho-D-glycerate. ATP + 3-Phospho-D-glycerate <=> ADP + 3-Phospho-D-glyceroyl phosphate (R01512, EC 2.7.2.3). Catalysed by phosphoglycerate kinase: BCS37_02430.
(4) 3-Phospho-D-glycerate <=> 2-Phospho-D-glycerate. 2-Phospho-D-glycerate <=> 3-Phospho-D-glycerate (R01518, EC 5.4.2.12). Catalysed by 2,3-bisphosphoglycerate-independent phosphoglycerate mutase: BCS37_02440.
(5) 2-Phospho-D-glycerate <=> Phosphoenolpyruvate. 2-Phospho-D-glycerate <=> Phosphoenolpyruvate + H2O (R00658, EC 4.2.1.11). Catalysed by enolase 1/2/3: BCS37_02555.
(6) Phosphoenolpyruvate => Pyruvate. ATP + Pyruvate <=> ADP + Phosphoenolpyruvate (R00200, EC 2.7.1.40). Catalysed by pyruvate kinase: BCS37_01500.

## Ornithine biosynthesis, glutamate => ornithine (module M00028, complete in this genome)
(1) L-Glutamate => N-Acetyl-L-glutamate. Acetyl-CoA + L-Glutamate <=> CoA + N-Acetyl-L-glutamate (R00259, EC 2.3.1.1). Catalysed by amino-acid N-acetyltransferase: BCS37_04900; glutamate N-acetyltransferase / amino-acid N-acetyltransferase: BCS37_05050.
(2) N-Acetyl-L-glutamate => N-Acetyl-L-glutamate 5-phosphate. ATP + N-Acetyl-L-glutamate <=> ADP + N-Acetyl-L-glutamate 5-phosphate (R02649, EC 2.7.2.8). Catalysed by acetylglutamate kinase: BCS37_05055.
(3) N-Acetyl-L-glutamate 5-phosphate => N-Acetyl-L-glutamate 5-semialdehyde. N-Acetyl-L-glutamate 5-semialdehyde + Orthophosphate + NADP+ <=> N-Acetyl-L-glutamate 5-phosphate + NADPH + H+ (R03443, EC 1.2.1.38). Catalysed by N-acetyl-gamma-glutamyl-phosphate reductase: BCS37_05045.
(4) N-Acetyl-L-glutamate 5-semialdehyde => N-Acetylornithine. N-Acetylornithine + 2-Oxoglutarate <=> N-Acetyl-L-glutamate 5-semialdehyde + L-Glutamate (R02283, EC 2.6.1.11). Catalysed by acetylornithine/N-succinyldiaminopimelate aminotransferase: BCS37_05060.
(5) N-Acetylornithine => L-Ornithine. N-Acetylornithine + L-Glutamate <=> L-Ornithine + N-Acetyl-L-glutamate (R02282, EC 2.3.1.35). Catalysed by glutamate N-acetyltransferase / amino-acid N-acetyltransferase: BCS37_05050.

## Proline biosynthesis, glutamate => proline (module M00015, complete in this genome)
(1) L-Glutamate => L-Glutamyl 5-phosphate. ATP + L-Glutamate <=> ADP + L-Glutamyl 5-phosphate (R00239, EC 2.7.2.11). Catalysed by glutamate 5-kinase: BCS37_05505.
(2) L-Glutamyl 5-phosphate => L-Glutamate 5-semialdehyde. L-Glutamate 5-semialdehyde + Orthophosphate + NADP+ <=> L-Glutamyl 5-phosphate + NADPH + H+ (R03313, EC 1.2.1.41). Catalysed by glutamate-5-semialdehyde dehydrogenase: BCS37_05500.
(3) L-Glutamate 5-semialdehyde => (S)-1-Pyrroline-5-carboxylate. L-Glutamate 5-semialdehyde <=> (S)-1-Pyrroline-5-carboxylate + H2O (R03314). Non-enzymatic.
(4) (S)-1-Pyrroline-5-carboxylate => L-Proline. L-Proline + NADP+ <=> (S)-1-Pyrroline-5-carboxylate + NADPH + H+ (R01251, EC 1.5.1.2). Catalysed by pyrroline-5-carboxylate reductase: BCS37_08070.

## Arginine biosynthesis, ornithine => arginine (module M00844, complete in this genome)
(1) Carbamoyl phosphate + L-Ornithine => L-Citrulline. Carbamoyl phosphate + L-Ornithine <=> Orthophosphate + L-Citrulline (R01398, EC 2.1.3.3). Catalysed by ornithine carbamoyltransferase: BCS37_05065.
(2) L-Citrulline + L-Aspartate => N-(L-Arginino)succinate. ATP + L-Citrulline + L-Aspartate <=> AMP + Diphosphate + N-(L-Arginino)succinate (R01954, EC 6.3.4.5). Catalysed by argininosuccinate synthase: BCS37_05070.
(3) N-(L-Arginino)succinate => L-Arginine + Fumarate. N-(L-Arginino)succinate <=> Fumarate + L-Arginine (R01086, EC 4.3.2.1). Catalysed by argininosuccinate lyase: BCS37_05075.

## Cysteine biosynthesis, serine => cysteine (module M00021, complete in this genome)
(1) L-Serine => O-Acetyl-L-serine. L-Serine + Acetyl-CoA <=> O-Acetyl-L-serine + CoA (R00586, EC 2.3.1.30). Catalysed by serine O-acetyltransferase: BCS37_07625.
(2) O-Acetyl-L-serine + Hydrogen sulfide => L-Cysteine. O-Acetyl-L-serine + Hydrogen sulfide <=> L-Cysteine + Acetate (R00897, EC 2.5.1.47). Catalysed by cysteine synthase: BCS37_01675.

## Lysine biosynthesis, succinyl-DAP pathway, aspartate => lysine (module M00016, partly present)
(1) L-Aspartate => 4-Phospho-L-aspartate. Reaction R00480 (BCS37_05160), as in step 1 of module M00526.
(2) 4-Phospho-L-aspartate => L-Aspartate 4-semialdehyde. Reaction R02291 (BCS37_02800), as in step 2 of module M00526.
(3) L-Aspartate 4-semialdehyde => (2S,4S)-4-Hydroxy-2,3,4,5-tetrahydrodipicolinate. Reaction R10147 (BCS37_03820), as in step 3 of module M00526.
(4) (2S,4S)-4-Hydroxy-2,3,4,5-tetrahydrodipicolinate => 2,3,4,5-Tetrahydrodipicolinate. Reaction R04198 (BCS37_02795), as in step 4 of module M00526. Alternatively: Reaction R04199 (BCS37_02795), as in step 4 of module M00526.
(5) 2,3,4,5-Tetrahydrodipicolinate => N-Succinyl-2-L-amino-6-oxoheptanedioate. Reaction R04365. No gene is listed for this step.
(6) N-Succinyl-2-L-amino-6-oxoheptanedioate => N-Succinyl-LL-2,6-diaminoheptanedioate. N-Succinyl-LL-2,6-diaminoheptanedioate + 2-Oxoglutarate <=> N-Succinyl-2-L-amino-6-oxoheptanedioate + L-Glutamate (R04475, EC 2.6.1.17). Catalysed by acetylornithine/N-succinyldiaminopimelate aminotransferase: BCS37_05060.
(7) N-Succinyl-LL-2,6-diaminoheptanedioate => LL-2,6-Diaminoheptanedioate. Reaction R02734. No gene is listed for this step.
(8) LL-2,6-Diaminoheptanedioate <=> meso-2,6-Diaminoheptanedioate (R02735, EC 5.1.1.7). Catalysed by diaminopimelate epimerase: BCS37_08900.
(9) meso-2,6-Diaminoheptanedioate => L-Lysine. Reaction R00451 (BCS37_09785), as in step 7 of module M00526.

## Methionine biosynthesis, aspartate => homoserine => methionine (module M00017, partly present)
(1) L-Aspartate => 4-Phospho-L-aspartate. Reaction R00480 (BCS37_05160), as in step 1 of module M00526.
(2) 4-Phospho-L-aspartate => L-Aspartate 4-semialdehyde. Reaction R02291 (BCS37_02800), as in step 2 of module M00526.
(3) L-Aspartate 4-semialdehyde => L-Homoserine. Reaction R01773 or R01775. No gene is listed for this step.
(4) L-Homoserine => O-Succinyl-L-homoserine. Succinyl-CoA + L-Homoserine <=> CoA + O-Succinyl-L-homoserine (R01777, EC 2.3.1.46). Catalysed by homoserine O-acetyltransferase/O-succinyltransferase: BCS37_10740; homoserine O-succinyltransferase/O-acetyltransferase: BCS37_09405.
(5) O-Succinyl-L-homoserine => L-Cystathionine. O-Succinyl-L-homoserine + L-Cysteine <=> L-Cystathionine + Succinate (R03260, EC 2.5.1.48). Catalysed by cystathionine gamma-synthase: BCS37_01685.
(6) From the product of step 3: L-Homoserine => O-Phospho-L-homoserine. ATP + L-Homoserine <=> ADP + O-Phospho-L-homoserine (R01771, EC 2.7.1.39). Catalysed by homoserine kinase: BCS37_05040.
(7) O-Phospho-L-homoserine => L-Cystathionine. Reaction R13363. No gene is listed for this step.
(8) L-Cystathionine => L-Homocysteine. L-Cystathionine + H2O <=> L-Homocysteine + Ammonia + Pyruvate (R01286, EC 4.4.1.13). Catalysed by cysteine-S-conjugate beta-lyase: BCS37_01680.
(9) L-Homocysteine => L-Methionine. 5-Methyltetrahydrofolate + L-Homocysteine <=> Tetrahydrofolate + L-Methionine (R00946, EC 2.1.1.13). Catalysed by 5-methyltetrahydrofolate--homocysteine methyltransferase: BCS37_07890; methionine synthase / methylenetetrahydrofolate reductase (NADH): BCS37_07885.

## Shikimate pathway, phosphoenolpyruvate + erythrose-4P => chorismate (module M00022, partly present)
(1) Phosphoenolpyruvate + D-Erythrose 4-phosphate => 2-Dehydro-3-deoxy-D-arabino-heptonate 7-phosphate. Phosphoenolpyruvate + D-Erythrose 4-phosphate + H2O <=> 2-Dehydro-3-deoxy-D-arabino-heptonate 7-phosphate + Orthophosphate (R01826, EC 2.5.1.54). Catalysed by 3-deoxy-7-phosphoheptulonate synthase: BCS37_01490, BCS37_04905.
(2) 2-Dehydro-3-deoxy-D-arabino-heptonate 7-phosphate => 3-Dehydroquinate. 2-Dehydro-3-deoxy-D-arabino-heptonate 7-phosphate <=> 3-Dehydroquinate + Orthophosphate (R03083, EC 4.2.3.4). Catalysed by 3-dehydroquinate synthase: BCS37_02020.
(3) 3-Dehydroquinate => 3-Dehydroshikimate. 3-Dehydroquinate <=> 3-Dehydroshikimate + H2O (R03084, EC 4.2.1.10). Catalysed by 3-dehydroquinate dehydratase II: BCS37_07060.
(4) 3-Dehydroshikimate => Shikimate. Reaction R02413. No gene is listed for this step.
(5) Shikimate => Shikimate 3-phosphate. ATP + Shikimate <=> ADP + Shikimate 3-phosphate (R02412, EC 2.7.1.71). Catalysed by shikimate kinase: BCS37_02015.
(6) Shikimate 3-phosphate => 5-O-(1-Carboxyvinyl)-3-phosphoshikimate. Phosphoenolpyruvate + Shikimate 3-phosphate <=> Orthophosphate + 5-O-(1-Carboxyvinyl)-3-phosphoshikimate (R03460, EC 2.5.1.19). Catalysed by 3-phosphoshikimate 1-carboxyvinyltransferase: BCS37_06040.
(7) 5-O-(1-Carboxyvinyl)-3-phosphoshikimate => Chorismate. 5-O-(1-Carboxyvinyl)-3-phosphoshikimate <=> Chorismate + Orthophosphate (R01714, EC 4.2.3.5). Catalysed by chorismate synthase: BCS37_02010.

## Pentose phosphate pathway, non-oxidative phase, fructose-6P => ribose-5P (module M00007, partly present)
(1) D-Fructose 6-phosphate + D-Glyceraldehyde 3-phosphate <=> D-Erythrose 4-phosphate + D-Xylulose 5-phosphate (R01067, EC 2.2.1.1). Catalysed by transketolase: BCS37_00445, BCS37_00450, BCS37_02370, BCS37_02375, BCS37_05090, BCS37_05095.
(2) D-Erythrose 4-phosphate + D-Fructose 6-phosphate <=> Sedoheptulose 7-phosphate + D-Glyceraldehyde 3-phosphate. Reaction R08575. No gene is listed for this step.
(3) Sedoheptulose 7-phosphate + D-Glyceraldehyde 3-phosphate <=> D-Ribose 5-phosphate + D-Xylulose 5-phosphate (R01641, EC 2.2.1.1). Catalysed by transketolase: BCS37_00445, BCS37_00450, BCS37_02370, BCS37_02375, BCS37_05090, BCS37_05095.
(4) D-Xylulose 5-phosphate <=> D-Ribulose 5-phosphate. D-Ribulose 5-phosphate <=> D-Xylulose 5-phosphate (R01529, EC 5.1.3.1). Catalysed by ribulose-phosphate 3-epimerase: BCS37_04395.
(5) D-Ribulose 5-phosphate <=> D-Ribose 5-phosphate. D-Ribose 5-phosphate <=> D-Ribulose 5-phosphate (R01056, EC 5.3.1.6). Catalysed by ribose 5-phosphate isomerase B: BCS37_02870, BCS37_08000.

## Phenylalanine biosynthesis, chorismate => phenylpyruvate => phenylalanine (module M00024, partly present)
(1) Chorismate <=> Prephenate (R01715, EC 5.4.99.5). Catalysed by chorismate mutase: BCS37_02875.
(2) Prephenate => Phenylpyruvate. Prephenate <=> Phenylpyruvate + H2O + CO2 (R01373, EC 4.2.1.51). Catalysed by prephenate dehydratase: BCS37_01485.
(3) Phenylpyruvate => L-Phenylalanine. L-Phenylalanine + 2-Oxoglutarate <=> Phenylpyruvate + L-Glutamate (R00694, EC 2.6.1.1, 2.6.1.9). Catalysed by histidinol-phosphate aminotransferase: BCS37_05355; aspartate aminotransferase: BCS37_04210.

## Tyrosine biosynthesis, chorismate => HPP => tyrosine (module M00025, partly present)
(1) Chorismate => Prephenate. Reaction R01715 (BCS37_02875), as in step 1 of module M00024.
(2) Prephenate => 3-(4-Hydroxyphenyl)pyruvate. Prephenate + NAD+ <=> 3-(4-Hydroxyphenyl)pyruvate + CO2 + NADH + H+ (R01728, EC 1.3.1.12). Catalysed by prephenate dehydrogenase: BCS37_04910.
(3) 3-(4-Hydroxyphenyl)pyruvate => L-Tyrosine. L-Tyrosine + 2-Oxoglutarate <=> 3-(4-Hydroxyphenyl)pyruvate + L-Glutamate (R00734, EC 2.6.1.1, 2.6.1.9). Catalysed by histidinol-phosphate aminotransferase: BCS37_05355; aspartate aminotransferase: BCS37_04210.

## Isoleucine biosynthesis, pyruvate => 2-oxobutanoate (module M00535, partly present)
(1) Pyruvate => (R)-2-Methylmalate. Reaction R07399. No gene is listed for this step.
(2) (R)-2-Methylmalate => 2-Methylmaleate. (R)-2-Methylmalate <=> 2-Methylmaleate + H2O (R03896, EC 4.2.1.35). Catalysed by 3-isopropylmalate/(R)-2-methylmalate dehydratase large subunit: BCS37_09305; 3-isopropylmalate/(R)-2-methylmalate dehydratase small subunit: leuD (BCS37_09300).
(3) 2-Methylmaleate => D-erythro-3-Methylmalate. 2-Methylmaleate + H2O <=> D-erythro-3-Methylmalate (R03898, EC 4.2.1.35). Catalysed by 3-isopropylmalate/(R)-2-methylmalate dehydratase large subunit: BCS37_09305; 3-isopropylmalate/(R)-2-methylmalate dehydratase small subunit: leuD.
(4) D-erythro-3-Methylmalate => 2-Oxobutanoate. 2-Oxobutanoate + CO2 + NADH + H+ <=> D-erythro-3-Methylmalate + NAD+ (R00994, EC 1.1.1.85). Catalysed by 3-isopropylmalate dehydrogenase: BCS37_09295.

## Serine biosynthesis, glycerate-3P => serine (module M00020, partly present)
(1) 3-Phospho-D-glycerate <=> 3-Phosphonooxypyruvate. 3-Phospho-D-glycerate + NAD+ <=> 3-Phosphonooxypyruvate + NADH + H+ (R01513, EC 1.1.1.95). Catalysed by D-3-phosphoglycerate dehydrogenase / 2-oxoglutarate reductase: BCS37_02650, BCS37_10080.
(2) 3-Phosphonooxypyruvate <=> O-Phospho-L-serine. O-Phospho-L-serine + 2-Oxoglutarate <=> 3-Phosphonooxypyruvate + L-Glutamate (R04173, EC 2.6.1.52). Catalysed by phosphoserine aminotransferase: BCS37_10595.
(3) O-Phospho-L-serine => L-Serine. Reaction R00582. No gene is listed for this step.

## Formaldehyde assimilation, ribulose monophosphate pathway (module M00345, partly present)
(1) D-Ribulose 5-phosphate + Formaldehyde <=> D-arabino-Hex-3-ulose 6-phosphate. Reaction R05338. No gene is listed for this step.
(2) D-arabino-Hex-3-ulose 6-phosphate <=> D-Fructose 6-phosphate. Reaction R05339. No gene is listed for this step.
(3) D-Fructose 6-phosphate <=> D-Fructose 1,6-bisphosphate. ATP + D-Fructose 6-phosphate <=> ADP + D-Fructose 1,6-bisphosphate (R00756, EC 2.7.1.11). Catalysed by 6-phosphofructokinase 1: BCS37_10160, BCS37_11065; ATP-dependent phosphofructokinase / diphosphate-dependent phosphofructokinase: BCS37_03665.
(4) D-Fructose 1,6-bisphosphate <=> D-Glyceraldehyde 3-phosphate. D-Fructose 1,6-bisphosphate <=> Glycerone phosphate + D-Glyceraldehyde 3-phosphate (R01068, EC 4.1.2.13). Catalysed by fructose-bisphosphate aldolase, class I: BCS37_00960; fructose-bisphosphate aldolase, class II: BCS37_05165, BCS37_10735.

## Further reactions
L-Threonine => 2-Oxobutanoate. L-Threonine <=> 2-Oxobutanoate + Ammonia (R00996, EC 4.3.1.19). Catalysed by threonine dehydratase: BCS37_04695.
L-Methionine => S-Adenosyl-L-methionine. Orthophosphate + Diphosphate + S-Adenosyl-L-methionine <=> ATP + L-Methionine + H2O (R00177, EC 2.5.1.6). Catalysed by S-adenosylmethionine synthetase: BCS37_08870.
O-Phospho-L-homoserine => L-Threonine. O-Phospho-L-homoserine + H2O <=> L-Threonine + Orthophosphate (R01466, EC 4.2.3.1). Catalysed by threonine synthase: BCS37_00385, BCS37_02770.
L-Arogenate => L-Phenylalanine. L-Arogenate <=> L-Phenylalanine + H2O + CO2 (R00691, EC 4.2.1.51). Catalysed by prephenate dehydratase: BCS37_01485.
D-Ribose 5-phosphate => 5-Phospho-alpha-D-ribose 1-diphosphate. ATP + D-Ribose 5-phosphate <=> AMP + 5-Phospho-alpha-D-ribose 1-diphosphate (R01049, EC 2.7.6.1). Catalysed by ribose-phosphate pyrophosphokinase: BCS37_07660.
3-Methyl-2-oxobutanoic acid => alpha-Isopropylmalate. alpha-Isopropylmalate + CoA <=> Acetyl-CoA + 3-Methyl-2-oxobutanoic acid + H2O (R01213, EC 2.3.3.13). Catalysed by 2-isopropylmalate synthase: BCS37_04065.
alpha-Isopropylmalate => (2R,3S)-3-Isopropylmalate. (2R,3S)-3-Isopropylmalate <=> alpha-Isopropylmalate (R10170, EC 4.2.1.33). Catalysed by 3-isopropylmalate/(R)-2-methylmalate dehydratase large subunit: BCS37_09305; 3-isopropylmalate/(R)-2-methylmalate dehydratase small subunit: leuD.
(2R,3S)-3-Isopropylmalate => 4-Methyl-2-oxopentanoate. (2R,3S)-3-Isopropylmalate + NAD+ <=> 4-Methyl-2-oxopentanoate + CO2 + NADH + H+ (R10052, EC 1.1.1.85). Catalysed by 3-isopropylmalate dehydrogenase: BCS37_09295.
L-Aspartate <=> Oxaloacetate. L-Aspartate + 2-Oxoglutarate <=> Oxaloacetate + L-Glutamate (R00355, EC 2.6.1.1). Catalysed by aspartate aminotransferase: BCS37_04210.
L-Aspartate => L-Asparagine. ATP + L-Aspartate + L-Glutamine + H2O <=> AMP + Diphosphate + L-Asparagine + L-Glutamate (R00578, EC 6.3.5.4). Catalysed by asparagine synthase (glutamine-hydrolysing): BCS37_02300.
L-Glutamate => L-Glutamine. ATP + L-Glutamate + Ammonia <=> ADP + Orthophosphate + L-Glutamine (R00253, EC 6.3.1.2). Catalysed by glutamine synthetase: BCS37_07560.
L-Glutamine => L-Glutamate. 2 L-Glutamate + NADP+ <=> L-Glutamine + 2-Oxoglutarate + NADPH + H+ (R00114, EC 1.4.1.13). Catalysed by glutamate synthase (NADPH) small chain: BCS37_07395.
L-Threonine <=> Glycine. L-Threonine <=> Glycine + Acetaldehyde (R00751, EC 4.1.2.48). Catalysed by threonine aldolase: BCS37_00125.
Glycine <=> L-Serine. 5,10-Methylenetetrahydrofolate + Glycine + H2O <=> Tetrahydrofolate + L-Serine (R00945, EC 2.1.2.1). Catalysed by glycine hydroxymethyltransferase: BCS37_00415, BCS37_00420, BCS37_07995.
L-Serine => Pyruvate. L-Serine <=> Pyruvate + Ammonia (R00220, EC 4.3.1.19). Catalysed by threonine dehydratase: BCS37_04695.
(S)-1-Pyrroline-5-carboxylate => L-Proline. L-Proline + NAD+ <=> (S)-1-Pyrroline-5-carboxylate + NADH + H+ (R01248, EC 1.5.1.2). Catalysed by pyrroline-5-carboxylate reductase: BCS37_08070.
O-Phospho-L-serine => L-Cysteine. O-Phospho-L-serine + Hydrogen sulfide <=> L-Cysteine + Orthophosphate (R07274, EC 2.5.1.47). Catalysed by cysteine synthase: BCS37_01675.
L-Histidinol => L-Histidine. L-Histidinol + 2 NAD+ + H2O <=> L-Histidine + 2 NADH + 2 H+ (R01158, EC 1.1.1.23). Catalysed by histidinol dehydrogenase: BCS37_05350.
L-Leucine <=> 4-Methyl-2-oxopentanoate. L-Leucine + 2-Oxoglutarate <=> 4-Methyl-2-oxopentanoate + L-Glutamate (R01090, EC 2.6.1.42). Catalysed by branched-chain amino acid aminotransferase: BCS37_08685.

## Modules complete in this genome
Lysine biosynthesis, DAP dehydrogenase pathway, aspartate => lysine (M00526)
Valine/isoleucine biosynthesis, pyruvate => valine / 2-oxobutanoate => isoleucine (M00019)
Cysteine biosynthesis, serine => cysteine (M00021)
Tryptophan biosynthesis, chorismate => tryptophan (M00023)
Histidine biosynthesis, PRPP => histidine (M00026)
Ornithine biosynthesis, glutamate => ornithine (M00028)
Glycolysis, core module involving three-carbon compounds (M00002)
PRPP biosynthesis, ribose-5P => PRPP (M00005)
Proline biosynthesis, glutamate => proline (M00015)
Isoleucine biosynthesis, threonine => 2-oxobutanoate => isoleucine (M00570)
Leucine biosynthesis, 2-oxoisovalerate => 2-oxoisocaproate (M00432)
Arginine biosynthesis, ornithine => arginine (M00844)
